Organism: Alistipes putredinis DSM 17216
Category: Metabolite Pathway / Metabolic
Propagated by homology from SMP0000994

Summary
The biosynthesis of Valine and L-leucine from pyruvic acid starts with pyruvic acid interacting with a hydrogen ion through a acetolactate synthase / acetohydroxybutanoate synthase resulting in a release of a carbon dioxide, a (S)-2-acetolactate. The latter compound then interacts with a hydrogen ion through a NADPH-driven acetohydroxy acid isomeroreductase resulting in the release of a NADP, a (R) 2,3-dihydroxy-3-methylvalerate. The latter compound is then dehydrated by a dihydroxy acid dehydratase resulting in the release of a water molecule an 3-methyl-2-oxovaleric acid. The 3-methyl-2-oxovaleric acid can produce an L-valine by interacting with a L-glutamic acid through a Valine Transaminase resulting in the release of a Oxoglutaric acid and a L-valine. The 3-methyl-2-oxovaleric acid then interacts with an acetyl-CoA and a water molecule through a 2-isopropylmalate synthase resulting in the release of a hydrogen ion, a Coenzyme A and a 2-Isopropylmalic acid. The isopropylimalic acid is then hydrated by interacting with a isopropylmalate isomerase resulting in a 3-isopropylmalate. This compound then interacts with an NAD driven 3-isopropylmalate dehydrogenase resulting in a NADH, a hydrogen ion and a 2-isopropyl-3-oxosuccinate. The latter compound then interacts with hydrogen ion spontaneously resulting in a carbon dioxide and a ketoleucine. The ketoleucine then interacts with a L-glutamic acid through a branched-chain amino-acid aminotransferase resulting in the oxoglutaric acid and L-leucine.

Pathway: Secondary Metabolites: Valine and L-Leucine Biosynthesis from Pyruvate (SMP0467123)